filtered-Reactions.tbl (DriesClose/Validation-PaRMMoSaHN): ARGDEGRAD-PWY2
Organism: an organism or community that the file does not name
3 reactions and 1 gene.

reaction | equation | compartment | EC | gene rule | PMID
rxn00114_c0: ATP:carbamate phosphotransferase | CO2 + NH3 + ATP ⇌ 2 H+ + ADP + Carbamoylphosphate | cytosol | 2.7.2.2 | EGBHEG_01125 | -
rxn01016_c0: ATP:carbamate phosphotransferase | ATP + Carbamate ⇌ ADP + Carbamoylphosphate | cytosol | 2.7.2.2 | EGBHEG_01125 | -
rxn01019_c0: Carbamoyl-phosphate:L-ornithine carbamoyltransferase | Carbamoylphosphate + Ornithine → Phosphate + H+ + Citrulline | cytosol | 2.1.3.3 | - | -